One subsystem of iJR904_aer_gmm_omni (jarlemag/Metabolic-network-analysis), a genome-scale metabolic model of an organism or community that the file does not name: 21 reactions.
The model file names no subsystems; reactions are grouped by the subsystem or pathway that their identifiers have in BiGG, VMH, KEGG or MetaCyc, so a group may be only a fragment of its pathway.

- 2 Acetyl-CoA <-> Acetoacetyl-CoA + Coenzyme A in the cytosol. Acetyl-CoA C-acetyltransferase (EC 2.3.1.9), no gene assigned.
- ACP(c) + Acetyl-CoA <-> Acetyl-ACP + Coenzyme A in the cytosol. Acetyl-CoA ACP transacylase (EC 2.3.1.-, 2.3.1.179, 2.3.1.180), no gene assigned.
- Acetyl-ACP + H+ + Malonyl-[acyl-carrier protein] -> ACP(c) + Acetoacetyl-ACP + CO2 in the cytosol. Beta-ketoacyl-ACP synthase (EC 2.3.1.-, 2.3.1.179, 2.3.1.180), no gene assigned.
- ACP(c) + Malonyl CoA C24H33N7O19P3S <-> Coenzyme A + Malonyl-[acyl-carrier protein] in the cytosol. Malonyl-CoA-ACP transacylase (EC 2.3.1.-, 2.3.1.0, 2.3.1.39), no gene assigned.
- Acetoacetyl-ACP + 14 H+ + 4 Malonyl-[acyl-carrier protein] + 10 Nicotinamide adenine dinucleotide phosphate - reduced -> 4 ACP(c) + 4 CO2 + Dodecanoyl-ACP (n-C12:0ACP) + 5 H2O + 10 Nicotinamide adenine dinucleotide phosphate in the cytosol. Fatty acid biosynthesis (n-C12:0), no gene assigned.
- Dodecanoyl-ACP (n-C12:0ACP) + 2 H+ + Malonyl-[acyl-carrier protein] + Nicotinamide adenine dinucleotide phosphate - reduced -> (R)-3-Hydroxytetradecanoyl-[acyl-carrier protein] + ACP(c) + CO2 + Nicotinamide adenine dinucleotide phosphate in the cytosol. 3-hydroxy-myristoyl-ACP synthesis, no gene assigned.
- Acetoacetyl-ACP + 17 H+ + 5 Malonyl-[acyl-carrier protein] + 12 Nicotinamide adenine dinucleotide phosphate - reduced -> 5 ACP(c) + 5 CO2 + 6 H2O + Myristoyl-ACP (n-C14:0ACP) + 12 Nicotinamide adenine dinucleotide phosphate in the cytosol. Fatty acid biosynthesis (n-C14:0), no gene assigned.
- Glycerol 3-phosphate + 0.14 Cis-hexadec-9-enoyl-[acyl-carrier protein] (n-C16:1) + 0.04 Myristoyl-ACP (n-C14:0ACP) + Cis-octadec-11-enoyl-[acyl-carrier protein] (n-C18:1) + 0.72 Palmitoyl-ACP (n-C16:0ACP) + 0.1 Cis-tetradec-7-enoyl-[acyl-carrier protein] (n-C14:1) -> 2 ACP(c) + 0.02 Phosphatidate (E.coli) in the cytosol. Phosphatidic acid synthase (Ecoli), no gene assigned.
- CTP C9H12N3O14P3 + H+ + 0.02 Phosphatidate (E.coli) <-> 0.02 CDPdiacylglycerol (E coli) + Diphosphate in the cytosol. CDP-Diacylglycerol synthetase (Ecoli), no gene assigned.
- 0.02 CDPdiacylglycerol (E coli) + H2O -> CMP C9H12N3O8P + 2 H+ + 0.02 Phosphatidate (E.coli) in the cytosol. CDP-Diacylglycerol pyrophostatase (Ecoli), no gene assigned.
- 0.02 CDPdiacylglycerol (E coli) + Glycerol 3-phosphate <-> CMP C9H12N3O8P + H+ + 0.02 Phosphatidylglycerophosphate (Ecoli) in the cytosol. Phosphatidylglycerol synthase (Ecoli), no gene assigned.
- 0.02 CDPdiacylglycerol (E coli) + ser-L(c) <-> CMP C9H12N3O8P + H+ + 0.02 Phosphatidylserine (Ecoli) in the cytosol. Phosphatidylserine syntase (Ecoli), no gene assigned.
- H+ + 0.02 Phosphatidylserine (Ecoli) -> CO2 + 0.02 Phosphatidylethanolamine (ecoli) in the cytosol. Phosphatidylserine decarboxylase (Ecoli) (EC 4.1.1.65), no gene assigned.
- H2O + 0.02 Phosphatidylglycerophosphate (Ecoli) -> 0.02 Phosphatidylglycerol (Ecoli) + Phosphate in the cytosol. Phosphatidylglycerol phosphate phosphatase (Ecoli) (EC 3.1.3.27), no gene assigned.
- 0.04 Phosphatidylglycerol (Ecoli) <-> 0.02 Cardiolipin (Ecoli) + Glycerol in the cytosol. Cardiolipin Synthase (E.coli), no gene assigned.
- Acetoacetyl-ACP + 16 H+ + 5 Malonyl-[acyl-carrier protein] + 11 Nicotinamide adenine dinucleotide phosphate - reduced -> 5 ACP(c) + 5 CO2 + 6 H2O + 11 Nicotinamide adenine dinucleotide phosphate + Cis-tetradec-7-enoyl-[acyl-carrier protein] (n-C14:1) in the cytosol. Fatty acid biosynthesis (n-C14:1), no gene assigned.
- Acetoacetyl-ACP + 20 H+ + 6 Malonyl-[acyl-carrier protein] + 14 Nicotinamide adenine dinucleotide phosphate - reduced -> 6 ACP(c) + 6 CO2 + 7 H2O + 14 Nicotinamide adenine dinucleotide phosphate + Palmitoyl-ACP (n-C16:0ACP) in the cytosol. Fatty acid biosynthesis (n-C16:0), no gene assigned.
- Acetoacetyl-ACP + 19 H+ + 6 Malonyl-[acyl-carrier protein] + 13 Nicotinamide adenine dinucleotide phosphate - reduced -> 6 ACP(c) + 6 CO2 + 7 H2O + Cis-hexadec-9-enoyl-[acyl-carrier protein] (n-C16:1) + 13 Nicotinamide adenine dinucleotide phosphate in the cytosol. Fatty acid biosynthesis (n-C16:1), no gene assigned.
- Acetoacetyl-ACP + 22 H+ + 7 Malonyl-[acyl-carrier protein] + 15 Nicotinamide adenine dinucleotide phosphate - reduced -> 7 ACP(c) + 7 CO2 + 8 H2O + 15 Nicotinamide adenine dinucleotide phosphate + Cis-octadec-11-enoyl-[acyl-carrier protein] (n-C18:1) in the cytosol. Fatty acid biosynthesis (n-C18:1), no gene assigned.
- Acetyl-CoA + H+ + Malonyl-[acyl-carrier protein] -> Acetoacetyl-ACP + CO2 + Coenzyme A in the cytosol. Beta-ketoacyl-ACP synthase (2) (EC 2.3.1.180), no gene assigned.
- H+ + Malonyl-[acyl-carrier protein] -> Acetyl-ACP + CO2 in the cytosol. Malonyl-ACP decarboxylase (EC 2.3.1, 4.1.1.87), no gene assigned.

Subsystem: Membrane Lipid Metabolism